Metabolic pathways - Terrisporobacter petrolearius (part 2 of 5)
KEGG pathway tpet01100
Organism: Terrisporobacter petrolearius (Prokaryotes > Bacteria > Clostridia > Terrisporobacter)
Genes are placed on KEGG's reference pathway by orthology. The organism may not use every step.

Histidine degradation, histidine => N-formiminoglutamate => glutamate (module M00045, complete in this genome):
3) 4-Imidazolone-5-propanoate <=> N-Formimino-L-glutamate. 4-Imidazolone-5-propanoate + H2O <=> N-Formimino-L-glutamate (R02288, EC 3.5.2.7). Catalysed by imidazolonepropionase: hutI_1 (TPHSE_33730).
4) N-Formimino-L-glutamate <=> N-Formyl-L-glutamate. Reaction R02286. No gene is listed for this step.
5) N-Formyl-L-glutamate <=> L-Glutamate. Reaction R00525. No gene is listed for this step.
* Alternative to steps 4-5: N-Formimino-L-glutamate <=> L-Glutamate. 5-Formiminotetrahydrofolate + L-Glutamate <=> Tetrahydrofolate + N-Formimino-L-glutamate (R02287, EC 2.1.2.5). Catalysed by glutamate formiminotransferase / 5-formyltetrahydrofolate cyclo-ligase: TPHSE_19970, TPHSE_33740.

Glycogen biosynthesis, glucose-1P => glycogen/starch (module M00854, complete in this genome):
1) D-Glucose 1-phosphate <=> UDP-glucose. UTP + D-Glucose 1-phosphate <=> Diphosphate + UDP-glucose (R00289, EC 2.7.7.9). Catalysed by UTP--glucose-1-phosphate uridylyltransferase: gtaB_1 (TPHSE_02340), gtaB_2 (TPHSE_10090).
2) UDP-glucose <=> Amylose. Reaction R00292. No gene is listed for this step.
3) From the substrate of step 1: D-Glucose 1-phosphate <=> ADP-glucose. ATP + D-Glucose 1-phosphate <=> Diphosphate + ADP-glucose (R00948, EC 2.7.7.27). Catalysed by glucose-1-phosphate adenylyltransferase: glgD (TPHSE_35770), glgC (TPHSE_35780).
4) ADP-glucose <=> Amylose. ADP-glucose + Amylose <=> ADP + Amylose (R02421, EC 2.4.1.21). Catalysed by starch synthase: glgA (TPHSE_35760).
5) Amylose <=> Starch (R02110, EC 2.4.1.18). Catalysed by 1,4-alpha-glucan branching enzyme: glgB (TPHSE_35790).

Thiamine salvage pathway, HMP/HET => TMP (module M00899, complete in this genome):
1) 5-(2-Hydroxyethyl)-4-methylthiazole <=> 4-Methyl-5-(2-phosphooxyethyl)thiazole. ATP + 5-(2-Hydroxyethyl)-4-methylthiazole <=> ADP + 4-Methyl-5-(2-phosphooxyethyl)thiazole (R04448, EC 2.7.1.50). Catalysed by hydroxyethylthiazole kinase: thiM (TPHSE_23540).
2) New starting compound: 4-Amino-5-hydroxymethyl-2-methylpyrimidine <=> 4-Amino-2-methyl-5-(phosphooxymethyl)pyrimidine. ATP + 4-Amino-5-hydroxymethyl-2-methylpyrimidine <=> ADP + 4-Amino-2-methyl-5-(phosphooxymethyl)pyrimidine (R03471, EC 2.7.1.49). Catalysed by hydroxymethylpyrimidine/phosphomethylpyrimidine kinase: thiD (TPHSE_23550).
3) 4-Amino-2-methyl-5-(phosphooxymethyl)pyrimidine <=> 4-Amino-5-hydroxymethyl-2-methylpyrimidine diphosphate. ATP + 4-Amino-2-methyl-5-(phosphooxymethyl)pyrimidine <=> ADP + 4-Amino-5-hydroxymethyl-2-methylpyrimidine diphosphate (R04509, EC 2.7.4.7). Catalysed by hydroxymethylpyrimidine/phosphomethylpyrimidine kinase: thiD.
4) 4-Amino-5-hydroxymethyl-2-methylpyrimidine diphosphate + 4-Methyl-5-(2-phosphooxyethyl)thiazole <=> Thiamin monophosphate. 4-Amino-5-hydroxymethyl-2-methylpyrimidine diphosphate + 4-Methyl-5-(2-phosphooxyethyl)thiazole <=> Diphosphate + Thiamin monophosphate (R03223, EC 2.5.1.3). Catalysed by thiamine-phosphate pyrophosphorylase: thiE_1 (TPHSE_08830), thiE_2 (TPHSE_23510).

Cysteine biosynthesis, serine => cysteine (module M00021, complete in this genome):
1) L-Serine <=> O-Acetyl-L-serine. L-Serine + Acetyl-CoA <=> O-Acetyl-L-serine + CoA (R00586, EC 2.3.1.30). Catalysed by serine O-acetyltransferase: cysE (TPHSE_16890).
2) O-Acetyl-L-serine + Hydrogen sulfide <=> L-Cysteine. O-Acetyl-L-serine + Hydrogen sulfide <=> L-Cysteine + Acetate (R00897, EC 2.5.1.47). Catalysed by cysteine synthase: cysK (TPHSE_16880).

Phosphate acetyltransferase-acetate kinase pathway, acetyl-CoA => acetate (module M00579, complete in this genome):
1) Acetyl-CoA <=> Acetyl phosphate. Acetyl-CoA + Orthophosphate <=> CoA + Acetyl phosphate (R00230, EC 2.3.1.8). Catalysed by putative phosphotransacetylase: pduL (TPHSE_10820).
2) Acetyl phosphate <=> Acetate. ATP + Acetate <=> ADP + Acetyl phosphate (R00315, EC 2.7.2.1). Catalysed by acetate kinase: ackA (TPHSE_30030).

Reductive pentose phosphate cycle (Calvin cycle) (module M00165, partly present):
1) CO2 + D-Ribulose 1,5-bisphosphate <=> 3-Phospho-D-glycerate. Reaction R00024. No gene is listed for this step.
2) 3-Phospho-D-glycerate <=> 3-Phospho-D-glyceroyl phosphate. Reaction R01512 (pgk), as in step 7 of module M00001.
3) 3-Phospho-D-glyceroyl phosphate <=> D-Glyceraldehyde 3-phosphate. Reaction R01061 (gap_1, gap_2), as in step 6 of module M00001. Alternatively: Reaction R01063 (gap_2), as in step 6 of module M00001.
4) D-Glyceraldehyde 3-phosphate <=> Glycerone phosphate. Reaction R01015 (tpiA), as in step 5 of module M00001.
5) D-Glyceraldehyde 3-phosphate + Glycerone phosphate <=> D-Fructose 1,6-bisphosphate. Reaction R01068 (ydjI, fbaA, fba), as in step 4 of module M00001.
6) D-Fructose 1,6-bisphosphate <=> D-Fructose 6-phosphate. D-Fructose 1,6-bisphosphate + H2O <=> D-Fructose 6-phosphate + Orthophosphate (R00762, EC 3.1.3.11). Catalysed by fructose-1,6-bisphosphatase II: glpX (TPHSE_02360); fructose-1,6-bisphosphatase III: fbp (TPHSE_10960).
7) D-Fructose 6-phosphate + D-Glyceraldehyde 3-phosphate <=> D-Erythrose 4-phosphate + D-Xylulose 5-phosphate. Reaction R01067 (aptA_1, aptB_1, aptB_2, aptA_2), as in step 1 of module M00007.
8) D-Erythrose 4-phosphate + Glycerone phosphate <=> Sedoheptulose 1,7-bisphosphate. Sedoheptulose 1,7-bisphosphate <=> Glycerone phosphate + D-Erythrose 4-phosphate (R01829, EC 4.1.2.13). Catalysed by fructose-bisphosphate aldolase, class II: ydjI, fbaA, fba.
9) From the product of step 7: D-Erythrose 4-phosphate + D-Fructose 6-phosphate <=> Sedoheptulose 7-phosphate + D-Glyceraldehyde 3-phosphate. Reaction R08575 (tal_1, tal_2), as in step 2 of module M00007.
10) From the product of step 8: Sedoheptulose 1,7-bisphosphate <=> Sedoheptulose 7-phosphate. Reaction R01845. No gene is listed for this step.
11) Sedoheptulose 7-phosphate + D-Glyceraldehyde 3-phosphate <=> D-Ribose 5-phosphate + D-Xylulose 5-phosphate. Reaction R01641 (aptA_1, aptB_1, aptB_2, aptA_2), as in step 3 of module M00007.
12) D-Ribose 5-phosphate <=> D-Ribulose 5-phosphate. Reaction R01056 (ywlF), as in step 5 of module M00007.
13) From the product of step 11: D-Xylulose 5-phosphate <=> D-Ribulose 5-phosphate. Reaction R01529 (rpe), as in step 4 of module M00007.
14) D-Ribulose 5-phosphate <=> D-Ribulose 1,5-bisphosphate. Reaction R01523. No gene is listed for this step.

Valine/isoleucine biosynthesis, pyruvate => valine / 2-oxobutanoate => isoleucine (module M00019, partly present):
1) Pyruvate <=> (S)-2-Acetolactate. (S)-2-Acetolactate + CO2 <=> 2 Pyruvate (R00226, EC 2.2.1.6). Catalysed by acetolactate synthase I/II/III large subunit: ilvG (TPHSE_10460).
2) (S)-2-Acetolactate <=> 3-Hydroxy-3-methyl-2-oxobutanoic acid (R05071, EC 1.1.1.86). Catalysed by ketol-acid reductoisomerase: ilvC (TPHSE_10450).
3) 3-Hydroxy-3-methyl-2-oxobutanoic acid => (R)-2,3-Dihydroxy-3-methylbutanoate. (R)-2,3-Dihydroxy-3-methylbutanoate + NADP+ <=> 3-Hydroxy-3-methyl-2-oxobutanoic acid + NADPH + H+ (R04440, EC 1.1.1.86). Catalysed by ketol-acid reductoisomerase: ilvC.
* Alternative to steps 2-3: (S)-2-Acetolactate => (R)-2,3-Dihydroxy-3-methylbutanoate. (R)-2,3-Dihydroxy-3-methylbutanoate + NADP+ <=> (S)-2-Acetolactate + NADPH + H+ (R04439, EC 1.1.1.86). Catalysed by ketol-acid reductoisomerase: ilvC.
4) (R)-2,3-Dihydroxy-3-methylbutanoate <=> 3-Methyl-2-oxobutanoic acid. (R)-2,3-Dihydroxy-3-methylbutanoate <=> 3-Methyl-2-oxobutanoic acid + H2O (R04441, EC 4.2.1.9). Catalysed by dihydroxy-acid dehydratase: ilvD_1 (TPHSE_19330), ilvD_2 (TPHSE_23150).
5) 3-Methyl-2-oxobutanoic acid <=> L-Valine. L-Valine + 2-Oxoglutarate <=> 3-Methyl-2-oxobutanoic acid + L-Glutamate (R01214, EC 2.6.1.42). Catalysed by branched-chain amino acid aminotransferase: ilvE (TPHSE_33480).
6) New starting compound: 2-Oxobutanoate <=> (S)-2-Aceto-2-hydroxybutanoate. Pyruvate + 2-Oxobutanoate <=> (S)-2-Aceto-2-hydroxybutanoate + CO2 (R08648, EC 2.2.1.6). Catalysed by acetolactate synthase I/II/III large subunit: ilvG.
7) (S)-2-Aceto-2-hydroxybutanoate <=> (R)-3-Hydroxy-3-methyl-2-oxopentanoate (R05069, EC 1.1.1.86). Catalysed by ketol-acid reductoisomerase: ilvC.
8) (R)-3-Hydroxy-3-methyl-2-oxopentanoate => (R)-2,3-Dihydroxy-3-methylpentanoate. (R)-2,3-Dihydroxy-3-methylpentanoate + NADP+ <=> (R)-3-Hydroxy-3-methyl-2-oxopentanoate + NADPH + H+ (R05068, EC 1.1.1.86). Catalysed by ketol-acid reductoisomerase: ilvC.
9) (R)-2,3-Dihydroxy-3-methylpentanoate <=> (S)-3-Methyl-2-oxopentanoic acid. (R)-2,3-Dihydroxy-3-methylpentanoate <=> (S)-3-Methyl-2-oxopentanoic acid + H2O (R05070, EC 4.2.1.9). Catalysed by dihydroxy-acid dehydratase: ilvD_1, ilvD_2.
10) (S)-3-Methyl-2-oxopentanoic acid <=> L-Isoleucine. L-Isoleucine + 2-Oxoglutarate <=> (S)-3-Methyl-2-oxopentanoic acid + L-Glutamate (R02199, EC 2.6.1.42). Catalysed by branched-chain amino acid aminotransferase: ilvE.

De novo purine biosynthesis, PRPP + glutamine => IMP (module M00048, partly present):
1) 5-Phospho-alpha-D-ribose 1-diphosphate + L-Glutamine <=> 5-Phosphoribosylamine. 5-Phosphoribosylamine + Diphosphate + L-Glutamate <=> L-Glutamine + 5-Phospho-alpha-D-ribose 1-diphosphate + H2O (R01072, EC 2.4.2.14). Catalysed by amidophosphoribosyltransferase: purF (TPHSE_38390).
2) 5-Phosphoribosylamine <=> 5'-Phosphoribosylglycinamide. ATP + 5-Phosphoribosylamine + Glycine <=> ADP + Orthophosphate + 5'-Phosphoribosylglycinamide (R04144, EC 6.3.4.13). Catalysed by phosphoribosylamine---glycine ligase: purD (TPHSE_38350).
3) 5'-Phosphoribosylglycinamide <=> 5'-Phosphoribosyl-N-formylglycinamide. 10-Formyltetrahydrofolate + 5'-Phosphoribosylglycinamide <=> Tetrahydrofolate + 5'-Phosphoribosyl-N-formylglycinamide (R04325, EC 2.1.2.2). Catalysed by phosphoribosylglycinamide formyltransferase 1: purN (TPHSE_38370).
4) 5'-Phosphoribosyl-N-formylglycinamide <=> 2-(Formamido)-N1-(5'-phosphoribosyl)acetamidine. ATP + 5'-Phosphoribosyl-N-formylglycinamide + L-Glutamine + H2O <=> ADP + Orthophosphate + 2-(Formamido)-N1-(5'-phosphoribosyl)acetamidine + L-Glutamate (R04463, EC 6.3.5.3). Catalysed by phosphoribosylformylglycinamidine synthase: purL (TPHSE_38340).
5) 2-(Formamido)-N1-(5'-phosphoribosyl)acetamidine <=> Aminoimidazole ribotide. ATP + 2-(Formamido)-N1-(5'-phosphoribosyl)acetamidine <=> ADP + Orthophosphate + Aminoimidazole ribotide (R04208, EC 6.3.3.1). Catalysed by phosphoribosylformylglycinamidine cyclo-ligase: purM (TPHSE_38380).
6) Aminoimidazole ribotide <=> 5-Carboxyamino-1-(5-phospho-D-ribosyl)imidazole. Reaction R07404. No gene is listed for this step.
7) 5-Carboxyamino-1-(5-phospho-D-ribosyl)imidazole <=> 1-(5-Phospho-D-ribosyl)-5-amino-4-imidazolecarboxylate (R07405, EC 5.4.99.18). Catalysed by 5-(carboxyamino)imidazole ribonucleotide mutase: purE (TPHSE_38410).
8) 1-(5-Phospho-D-ribosyl)-5-amino-4-imidazolecarboxylate <=> 1-(5'-Phosphoribosyl)-5-amino-4-(N-succinocarboxamide)-imidazole. ATP + 1-(5-Phospho-D-ribosyl)-5-amino-4-imidazolecarboxylate + L-Aspartate <=> ADP + Orthophosphate + 1-(5'-Phosphoribosyl)-5-amino-4-(N-succinocarboxamide)-imidazole (R04591, EC 6.3.2.6). Catalysed by phosphoribosylaminoimidazole-succinocarboxamide synthase: purC (TPHSE_38400).
9) 1-(5'-Phosphoribosyl)-5-amino-4-(N-succinocarboxamide)-imidazole <=> 1-(5'-Phosphoribosyl)-5-amino-4-imidazolecarboxamide. 1-(5'-Phosphoribosyl)-5-amino-4-(N-succinocarboxamide)-imidazole <=> Fumarate + 1-(5'-Phosphoribosyl)-5-amino-4-imidazolecarboxamide (R04559, EC 4.3.2.2). Catalysed by adenylosuccinate lyase: purB (TPHSE_28360).
10) 1-(5'-Phosphoribosyl)-5-amino-4-imidazolecarboxamide <=> 1-(5'-Phosphoribosyl)-5-formamido-4-imidazolecarboxamide. 10-Formyltetrahydrofolate + 1-(5'-Phosphoribosyl)-5-amino-4-imidazolecarboxamide <=> Tetrahydrofolate + 1-(5'-Phosphoribosyl)-5-formamido-4-imidazolecarboxamide (R04560, EC 2.1.2.3). Catalysed by phosphoribosylaminoimidazolecarboxamide formyltransferase / IMP cyclohydrolase: purH_1 (TPHSE_29140), purH_2 (TPHSE_38360).
11) 1-(5'-Phosphoribosyl)-5-formamido-4-imidazolecarboxamide <=> IMP. IMP + H2O <=> 1-(5'-Phosphoribosyl)-5-formamido-4-imidazolecarboxamide (R01127, EC 3.5.4.10). Catalysed by phosphoribosylaminoimidazolecarboxamide formyltransferase / IMP cyclohydrolase: purH_1, purH_2.

Tetrahydrofolate biosynthesis, GTP => THF (module M00126, partly present):
1) GTP <=> Formamidopyrimidine nucleoside triphosphate. GTP + H2O <=> Formamidopyrimidine nucleoside triphosphate (R00428, EC 3.5.4.16). Catalysed by GTP cyclohydrolase IA: folE (TPHSE_12040).
2) Formamidopyrimidine nucleoside triphosphate <=> 2,5-Diaminopyrimidine nucleoside triphosphate. Formamidopyrimidine nucleoside triphosphate + H2O <=> 2,5-Diaminopyrimidine nucleoside triphosphate + Formate (R05046, EC 3.5.4.16). Catalysed by GTP cyclohydrolase IA: folE.
3) 2,5-Diaminopyrimidine nucleoside triphosphate <=> 2,5-Diamino-6-(5'-triphosphoryl-3',4'-trihydroxy-2'-oxopentyl)-amino-4-oxopyrimidine (R05048, EC 3.5.4.16). Catalysed by GTP cyclohydrolase IA: folE.
4) 2,5-Diamino-6-(5'-triphosphoryl-3',4'-trihydroxy-2'-oxopentyl)-amino-4-oxopyrimidine <=> 7,8-Dihydroneopterin 3'-triphosphate. 7,8-Dihydroneopterin 3'-triphosphate + H2O <=> 2,5-Diamino-6-(5'-triphosphoryl-3',4'-trihydroxy-2'-oxopentyl)-amino-4-oxopyrimidine (R04639, EC 3.5.4.16). Catalysed by GTP cyclohydrolase IA: folE.
5) 7,8-Dihydroneopterin 3'-triphosphate <=> Dihydroneopterin phosphate. Reaction R04638. No gene is listed for this step.
6) Dihydroneopterin phosphate <=> 7,8-Dihydroneopterin. Reaction R04621. No gene is listed for this step.
7) 7,8-Dihydroneopterin <=> 6-(Hydroxymethyl)-7,8-dihydropterin. 7,8-Dihydroneopterin <=> Glycolaldehyde + 6-(Hydroxymethyl)-7,8-dihydropterin (R03504, EC 4.1.2.25). Catalysed by 7,8-dihydroneopterin aldolase/epimerase/oxygenase: folB (TPHSE_12060).
8) 6-(Hydroxymethyl)-7,8-dihydropterin <=> 6-Hydroxymethyl-7,8-dihydropterin diphosphate. ATP + 6-(Hydroxymethyl)-7,8-dihydropterin <=> AMP + 6-Hydroxymethyl-7,8-dihydropterin diphosphate (R03503, EC 2.7.6.3). Catalysed by 2-amino-4-hydroxy-6-hydroxymethyldihydropteridine diphosphokinase: sulD (TPHSE_12070).
9) From the product of step 7: 6-(Hydroxymethyl)-7,8-dihydropterin <=> Dihydropteroate. 6-(Hydroxymethyl)-7,8-dihydropterin + 4-Aminobenzoate <=> Dihydropteroate + H2O (R03066, EC 2.5.1.15). Catalysed by dihydropteroate synthase: folP (TPHSE_12050).
10) From the product of step 8: 6-Hydroxymethyl-7,8-dihydropterin diphosphate <=> Dihydropteroate. 6-Hydroxymethyl-7,8-dihydropterin diphosphate + 4-Aminobenzoate <=> Diphosphate + Dihydropteroate (R03067, EC 2.5.1.15). Catalysed by dihydropteroate synthase: folP.
11) Dihydropteroate <=> Dihydrofolate. ATP + Dihydropteroate + L-Glutamate <=> ADP + Orthophosphate + Dihydrofolate (R02237, EC 6.3.2.12, 6.3.2.17). Catalysed by dihydrofolate synthase / folylpolyglutamate synthase: fpgS (TPHSE_03750).
12) Dihydrofolate <=> Tetrahydrofolate. Reaction R00936 or R00939. No gene is listed for this step.

Lysine biosynthesis, succinyl-DAP pathway, aspartate => lysine (module M00016, partly present):
1) L-Aspartate <=> 4-Phospho-L-aspartate. Reaction R00480 (lysC_1, lysC_2), as in step 1 of module M00527.
2) 4-Phospho-L-aspartate <=> L-Aspartate 4-semialdehyde. Reaction R02291 (asd2), as in step 2 of module M00527.
3) L-Aspartate 4-semialdehyde <=> (2S,4S)-4-Hydroxy-2,3,4,5-tetrahydrodipicolinate. Reaction R10147 (dapA), as in step 3 of module M00527.
4) (2S,4S)-4-Hydroxy-2,3,4,5-tetrahydrodipicolinate <=> 2,3,4,5-Tetrahydrodipicolinate. Reaction R04198 (dapB_1, dapB_2), as in step 4 of module M00527. Alternatively: Reaction R04199 (dapB_1, dapB_2), as in step 4 of module M00527.
5) 2,3,4,5-Tetrahydrodipicolinate <=> N-Succinyl-2-L-amino-6-oxoheptanedioate. Succinyl-CoA + 2,3,4,5-Tetrahydrodipicolinate + H2O <=> CoA + N-Succinyl-2-L-amino-6-oxoheptanedioate (R04365, EC 2.3.1.117). Catalysed by 2,3,4,5-tetrahydropyridine-2,6-dicarboxylate N-succinyltransferase: dapH_1 (TPHSE_03900).
6) N-Succinyl-2-L-amino-6-oxoheptanedioate <=> N-Succinyl-LL-2,6-diaminoheptanedioate. Reaction R04475. No gene is listed for this step.
7) N-Succinyl-LL-2,6-diaminoheptanedioate <=> LL-2,6-Diaminoheptanedioate. N-Succinyl-LL-2,6-diaminoheptanedioate + H2O <=> Succinate + LL-2,6-Diaminoheptanedioate (R02734, EC 3.5.1.18). Catalysed by succinyl-diaminopimelate desuccinylase: pepV (TPHSE_25400).
8) LL-2,6-Diaminoheptanedioate <=> meso-2,6-Diaminoheptanedioate. Reaction R02735 (dapF), as in step 6 of module M00527.
9) meso-2,6-Diaminoheptanedioate <=> L-Lysine. Reaction R00451 (btrK, lysA), as in step 7 of module M00527.

Methionine biosynthesis, aspartate => homoserine => methionine (module M00017, partly present):
1) L-Aspartate <=> 4-Phospho-L-aspartate. Reaction R00480 (lysC_1, lysC_2), as in step 1 of module M00527.
2) 4-Phospho-L-aspartate <=> L-Aspartate 4-semialdehyde. Reaction R02291 (asd2), as in step 2 of module M00527.
3) L-Aspartate 4-semialdehyde <=> L-Homoserine. Reaction R01773 (hom), as in step 3 of module M00018. Alternatively: Reaction R01775 (hom), as in step 3 of module M00018.
4) L-Homoserine <=> O-Succinyl-L-homoserine. Succinyl-CoA + L-Homoserine <=> CoA + O-Succinyl-L-homoserine (R01777, EC 2.3.1.46). Catalysed by homoserine O-succinyltransferase/O-acetyltransferase: metAA1 (TPHSE_30920).
5) O-Succinyl-L-homoserine <=> L-Cystathionine. Reaction R03260. No gene is listed for this step.
6) From the product of step 3: L-Homoserine <=> O-Phospho-L-homoserine. Reaction R01771 (thrB), as in step 4 of module M00018.
7) O-Phospho-L-homoserine <=> L-Cystathionine. Reaction R13363. No gene is listed for this step.
8) L-Cystathionine <=> L-Homocysteine. L-Cystathionine + H2O <=> L-Homocysteine + Ammonia + Pyruvate (R01286, EC 4.4.1.13). Catalysed by cysteine-S-conjugate beta-lyase: patB (TPHSE_04110), malY (TPHSE_04430).
9) L-Homocysteine <=> L-Methionine. 5-Methyltetrahydrofolate + L-Homocysteine <=> Tetrahydrofolate + L-Methionine (R00946, EC 2.1.1.13). Catalysed by 5-methyltetrahydrofolate--homocysteine methyltransferase: metH (TPHSE_39670).

C5 isoprenoid biosynthesis, non-mevalonate pathway (module M00096, partly present):
1) D-Glyceraldehyde 3-phosphate + Pyruvate <=> 1-Deoxy-D-xylulose 5-phosphate. Pyruvate + D-Glyceraldehyde 3-phosphate <=> 1-Deoxy-D-xylulose 5-phosphate + CO2 (R05636, EC 2.2.1.7). Catalysed by 1-deoxy-D-xylulose-5-phosphate synthase: dxs_1 (TPHSE_27200), dxs_2 (TPHSE_29820).
2) 1-Deoxy-D-xylulose 5-phosphate <=> 2-C-Methyl-D-erythritol 4-phosphate. 2-C-Methyl-D-erythritol 4-phosphate + NADP+ <=> 1-Deoxy-D-xylulose 5-phosphate + NADPH + H+ (R05688, EC 1.1.1.267). Catalysed by 1-deoxy-D-xylulose-5-phosphate reductoisomerase: dxr (TPHSE_13520).
3) 2-C-Methyl-D-erythritol 4-phosphate <=> 4-(Cytidine 5'-diphospho)-2-C-methyl-D-erythritol. 2-C-Methyl-D-erythritol 4-phosphate + CTP <=> 4-(Cytidine 5'-diphospho)-2-C-methyl-D-erythritol + Diphosphate (R05633, EC 2.7.7.60). Catalysed by 2-C-methyl-D-erythritol 4-phosphate cytidylyltransferase: ispD (TPHSE_00940).
4) 4-(Cytidine 5'-diphospho)-2-C-methyl-D-erythritol <=> 2-Phospho-4-(cytidine 5'-diphospho)-2-C-methyl-D-erythritol. 4-(Cytidine 5'-diphospho)-2-C-methyl-D-erythritol + ATP <=> 2-Phospho-4-(cytidine 5'-diphospho)-2-C-methyl-D-erythritol + ADP (R05634, EC 2.7.1.148). Catalysed by 4-diphosphocytidyl-2-C-methyl-D-erythritol kinase: ispE (TPHSE_39510).
5) 2-Phospho-4-(cytidine 5'-diphospho)-2-C-methyl-D-erythritol <=> 2-C-Methyl-D-erythritol 2,4-cyclodiphosphate. 2-Phospho-4-(cytidine 5'-diphospho)-2-C-methyl-D-erythritol <=> 2-C-Methyl-D-erythritol 2,4-cyclodiphosphate + CMP (R05637, EC 4.6.1.12). Catalysed by 2-C-methyl-D-erythritol 2,4-cyclodiphosphate synthase: ispF (TPHSE_00950).
6) 2-C-Methyl-D-erythritol 2,4-cyclodiphosphate <=> 1-Hydroxy-2-methyl-2-butenyl 4-diphosphate. 2-C-Methyl-D-erythritol 2,4-cyclodiphosphate + 2 Reduced ferredoxin <=> 1-Hydroxy-2-methyl-2-butenyl 4-diphosphate + H2O + 2 Oxidized ferredoxin (R08689, EC 1.17.7.1). Catalysed by (E)-4-hydroxy-3-methylbut-2-enyl-diphosphate synthase: ispG (TPHSE_13540). Alternatively: 1-Hydroxy-2-methyl-2-butenyl 4-diphosphate + H2O + Oxidized flavodoxin <=> 2-C-Methyl-D-erythritol 2,4-cyclodiphosphate + Reduced flavodoxin (R10859, EC 1.17.7.3). Catalysed by (E)-4-hydroxy-3-methylbut-2-enyl-diphosphate synthase: ispG.
7) 1-Hydroxy-2-methyl-2-butenyl 4-diphosphate <=> Isopentenyl diphosphate. 1-Hydroxy-2-methyl-2-butenyl 4-diphosphate + 2 Reduced ferredoxin + 2 H+ <=> Isopentenyl diphosphate + 2 Oxidized ferredoxin + H2O (R05884, EC 1.17.7.4). Catalysed by 4-hydroxy-3-methylbut-2-en-1-yl diphosphate reductase: ispH (TPHSE_21260).
8) Isopentenyl diphosphate <=> Dimethylallyl diphosphate. Reaction R01123. No gene is listed for this step.

Cobalamin biosynthesis, aerobic, uroporphyrinogen III => precorrin 2 => cobyrinate a,c-diamide (module M00925, partly present):
1) Uroporphyrinogen III <=> Precorrin 2. Reaction R03194 (nasF), as in step 1 of module M00924.
2) Precorrin 2 <=> Precorrin 3A. S-Adenosyl-L-methionine + Precorrin 2 <=> S-Adenosyl-L-homocysteine + Precorrin 3A + H+ (R03948, EC 2.1.1.130). Catalysed by precorrin-2/cobalt-factor-2 C20-methyltransferase: cbiL.
3) Precorrin 3A <=> Precorrin 3B. Reaction R05217. No gene is listed for this step.
4) Precorrin 3B <=> Precorrin 4. S-Adenosyl-L-methionine + Precorrin 3B <=> S-Adenosyl-L-homocysteine + Precorrin 4 (R05180, EC 2.1.1.131). Catalysed by precorrin-3B C17-methyltransferase / cobalt-factor III methyltransferase: cbiH.
5) Precorrin 4 <=> Precorrin 5. S-Adenosyl-L-methionine + Precorrin 4 <=> S-Adenosyl-L-homocysteine + Precorrin 5 (R05181, EC 2.1.1.133). Catalysed by precorrin-4/cobalt-precorrin-4 C11-methyltransferase: cbiF.
6) Precorrin 5 <=> Precorrin 6X. Reaction R05219. No gene is listed for this step.
7) Precorrin 6X <=> Precorrin 6Y. Precorrin 6Y + NADP+ <=> Precorrin 6X + NADPH + H+ (R05150, EC 1.3.1.54). Catalysed by precorrin-6A/cobalt-precorrin-6A reductase: cbiJ.
8) Precorrin 6Y <=> Precorrin 8X. Reaction R05149. No gene is listed for this step.
9) Precorrin 8X <=> Hydrogenobyrinate (R05177, EC 5.4.99.61). Catalysed by precorrin-8X/cobalt-precorrin-8 methylmutase: cbiC.
10) Hydrogenobyrinate <=> Hydrogenobyrinate a,c diamide. Hydrogenobyrinate + 2 L-Glutamine + 2 ATP + 2 H2O <=> Hydrogenobyrinate a,c diamide + 2 Orthophosphate + 2 L-Glutamate + 2 ADP (R05224, EC 6.3.5.9). Catalysed by cobyrinic acid a,c-diamide synthase: cbiA.
11) Hydrogenobyrinate a,c diamide <=> Cob(II)yrinate a,c diamide. Reaction R05227. No gene is listed for this step.

Shikimate pathway, phosphoenolpyruvate + erythrose-4P => chorismate (module M00022, partly present):
1) Phosphoenolpyruvate + D-Erythrose 4-phosphate <=> 2-Dehydro-3-deoxy-D-arabino-heptonate 7-phosphate. Phosphoenolpyruvate + D-Erythrose 4-phosphate + H2O <=> 2-Dehydro-3-deoxy-D-arabino-heptonate 7-phosphate + Orthophosphate (R01826, EC 2.5.1.54). Catalysed by 3-deoxy-7-phosphoheptulonate synthase: aroF_1 (TPHSE_26260), aroF_2 (TPHSE_27020).
2) 2-Dehydro-3-deoxy-D-arabino-heptonate 7-phosphate <=> 3-Dehydroquinate. 2-Dehydro-3-deoxy-D-arabino-heptonate 7-phosphate <=> 3-Dehydroquinate + Orthophosphate (R03083, EC 4.2.3.4). Catalysed by 3-dehydroquinate synthase: aroB (TPHSE_10800).
3) 3-Dehydroquinate <=> 3-Dehydroshikimate. 3-Dehydroquinate <=> 3-Dehydroshikimate + H2O (R03084, EC 4.2.1.10). Catalysed by 3-dehydroquinate dehydratase I: aroD (TPHSE_29530).
4) 3-Dehydroshikimate <=> Shikimate. Shikimate + NADP+ <=> 3-Dehydroshikimate + NADPH + H+ (R02413, EC 1.1.1.25). Catalysed by shikimate dehydrogenase: aroE (TPHSE_29580).
5) Shikimate <=> Shikimate 3-phosphate. Reaction R02412. No gene is listed for this step.
6) Shikimate 3-phosphate <=> 5-O-(1-Carboxyvinyl)-3-phosphoshikimate. Phosphoenolpyruvate + Shikimate 3-phosphate <=> Orthophosphate + 5-O-(1-Carboxyvinyl)-3-phosphoshikimate (R03460, EC 2.5.1.19). Catalysed by 3-phosphoshikimate 1-carboxyvinyltransferase: aroA1 (TPHSE_10810), aroA (TPHSE_27010).
7) 5-O-(1-Carboxyvinyl)-3-phosphoshikimate <=> Chorismate. 5-O-(1-Carboxyvinyl)-3-phosphoshikimate <=> Chorismate + Orthophosphate (R01714, EC 4.2.3.5). Catalysed by chorismate synthase: aroC_1 (TPHSE_10790), aroC_2 (TPHSE_27000).

Riboflavin biosynthesis, plants and bacteria, GTP => riboflavin/FMN/FAD (module M00125, partly present):
1) GTP <=> 2,5-Diamino-6-(5-phospho-D-ribosylamino)pyrimidin-4(3H)-one. GTP + 4 H2O <=> Formate + 2,5-Diamino-6-(5-phospho-D-ribosylamino)pyrimidin-4(3H)-one + 2 Orthophosphate (R00425, EC 3.5.4.25). Catalysed by 3,4-dihydroxy 2-butanone 4-phosphate synthase / GTP cyclohydrolase II: ribBA (TPHSE_01580).
2) 2,5-Diamino-6-(5-phospho-D-ribosylamino)pyrimidin-4(3H)-one <=> 5-Amino-6-(5'-phosphoribosylamino)uracil. 2,5-Diamino-6-(5-phospho-D-ribosylamino)pyrimidin-4(3H)-one + H2O <=> 5-Amino-6-(5'-phosphoribosylamino)uracil + Ammonia (R03459, EC 3.5.4.26). Catalysed by diaminohydroxyphosphoribosylaminopyrimidine deaminase / 5-amino-6-(5-phosphoribosylamino)uracil reductase: ribD (TPHSE_01560).
3) 5-Amino-6-(5'-phosphoribosylamino)uracil <=> 5-Amino-6-(5'-phospho-D-ribitylamino)uracil. 5-Amino-6-(5'-phospho-D-ribitylamino)uracil + NADP+ <=> 5-Amino-6-(5'-phosphoribosylamino)uracil + NADPH + H+ (R03458, EC 1.1.1.193). Catalysed by diaminohydroxyphosphoribosylaminopyrimidine deaminase / 5-amino-6-(5-phosphoribosylamino)uracil reductase: ribD.
4) 5-Amino-6-(5'-phospho-D-ribitylamino)uracil <=> 5-Amino-6-(1-D-ribitylamino)uracil. Reaction R07280. No gene is listed for this step.
5) New starting compound: D-Ribulose 5-phosphate <=> L-3,4-Dihydroxybutan-2-one 4-phosphate. D-Ribulose 5-phosphate <=> L-3,4-Dihydroxybutan-2-one 4-phosphate + Formate (R07281, EC 4.1.99.12). Catalysed by 3,4-dihydroxy 2-butanone 4-phosphate synthase / GTP cyclohydrolase II: ribBA.
6) 5-Amino-6-(1-D-ribitylamino)uracil + L-3,4-Dihydroxybutan-2-one 4-phosphate <=> 6,7-Dimethyl-8-(D-ribityl)lumazine. 5-Amino-6-(1-D-ribitylamino)uracil + L-3,4-Dihydroxybutan-2-one 4-phosphate <=> 6,7-Dimethyl-8-(D-ribityl)lumazine + 2 H2O + Orthophosphate (R04457, EC 2.5.1.78). Catalysed by 6,7-dimethyl-8-ribityllumazine synthase: ribH (TPHSE_01590).
7) 6,7-Dimethyl-8-(D-ribityl)lumazine <=> Riboflavin. 2 6,7-Dimethyl-8-(D-ribityl)lumazine <=> Riboflavin + 5-Amino-6-(1-D-ribitylamino)uracil (R00066, EC 2.5.1.9). Catalysed by riboflavin synthase: ribE (TPHSE_01570).
8) Riboflavin <=> FMN. Reaction R00549. No gene is listed for this step.
9) FMN <=> FAD. Reaction R00161. No gene is listed for this step.

Thiamine biosynthesis, prokaryotes, AIR (+ DXP/tyrosine) => TMP/TPP (module M00127, partly present):
1) Sulfur-carrier protein <=> Adenylyl-[sulfur-carrier protein]. Reaction R07459. No gene is listed for this step.
2) Adenylyl-[sulfur-carrier protein] <=> Thiocarboxy-[sulfur-carrier protein]. [Enzyme]-S-sulfanylcysteine + Adenylyl-[sulfur-carrier protein] + Reduced acceptor <=> AMP + Thiocarboxy-[sulfur-carrier protein] + [Enzyme]-cysteine + Acceptor (R07461, EC 2.8.1.4). Catalysed by tRNA uracil 4-sulfurtransferase: thiI (TPHSE_37070).
3) New starting compound: L-Tyrosine <=> Iminoglycine. L-Tyrosine + S-Adenosyl-L-methionine + Reduced acceptor <=> Iminoglycine + 4-Cresol + 5'-Deoxyadenosine + L-Methionine + Acceptor (R10246, EC 4.1.99.19). Catalysed by 2-iminoacetate synthase: mqnC (TPHSE_06900), thiH (TPHSE_08820).
4) 1-Deoxy-D-xylulose 5-phosphate + Iminoglycine + Thiocarboxy-[sulfur-carrier protein] <=> 2-[(2R,5Z)-2-Carboxy-4-methylthiazol-5(2H)-ylidene]ethyl phosphate. 1-Deoxy-D-xylulose 5-phosphate + Iminoglycine + Thiocarboxy-[sulfur-carrier protein] <=> 2-[(2R,5Z)-2-Carboxy-4-methylthiazol-5(2H)-ylidene]ethyl phosphate + Sulfur-carrier protein + 2 H2O (R10247, EC 2.8.1.10). Catalysed by thiazole synthase: thiG (TPHSE_08810).
5) 2-[(2R,5Z)-2-Carboxy-4-methylthiazol-5(2H)-ylidene]ethyl phosphate <=> 2-(2-Carboxy-4-methylthiazol-5-yl)ethyl phosphate. Reaction R09977. No gene is listed for this step.
6) New starting compound: Aminoimidazole ribotide <=> 4-Amino-2-methyl-5-(phosphooxymethyl)pyrimidine. Aminoimidazole ribotide + S-Adenosyl-L-methionine <=> 4-Amino-2-methyl-5-(phosphooxymethyl)pyrimidine + 5'-Deoxyadenosine + L-Methionine + Formate + CO (R03472, EC 4.1.99.17). Catalysed by phosphomethylpyrimidine synthase: thiC (TPHSE_31010).
7) 4-Amino-2-methyl-5-(phosphooxymethyl)pyrimidine <=> 4-Amino-5-hydroxymethyl-2-methylpyrimidine diphosphate. Reaction R04509 (thiD), as in step 3 of module M00899.
8) 4-Amino-5-hydroxymethyl-2-methylpyrimidine diphosphate + 2-(2-Carboxy-4-methylthiazol-5-yl)ethyl phosphate <=> Thiamin monophosphate. 4-Amino-5-hydroxymethyl-2-methylpyrimidine diphosphate + 2-(2-Carboxy-4-methylthiazol-5-yl)ethyl phosphate <=> Thiamin monophosphate + Diphosphate + CO2 (R10712, EC 2.5.1.3). Catalysed by thiamine-phosphate pyrophosphorylase: thiE_1, thiE_2.
9) Thiamin monophosphate <=> Thiamin diphosphate. Reaction R00617. No gene is listed for this step.

De novo pyrimidine biosynthesis, glutamine (+ PRPP) => UMP (module M00051, partly present):
1) L-Glutamine <=> Carbamoyl phosphate. 2 ATP + L-Glutamine + HCO3- + H2O <=> 2 ADP + Orthophosphate + L-Glutamate + Carbamoyl phosphate (R00575, EC 6.3.5.5). Catalysed by carbamoyl-phosphate synthase large subunit: carB (TPHSE_39620); carbamoyl-phosphate synthase small subunit: carA_2 (TPHSE_39630).
2) Carbamoyl phosphate <=> N-Carbamoyl-L-aspartate. Carbamoyl phosphate + L-Aspartate <=> Orthophosphate + N-Carbamoyl-L-aspartate (R01397, EC 2.1.3.2). Catalysed by aspartate carbamoyltransferase catalytic subunit: pyrB (TPHSE_38570).
3) N-Carbamoyl-L-aspartate <=> (S)-Dihydroorotate. (S)-Dihydroorotate + H2O <=> N-Carbamoyl-L-aspartate (R01993, EC 3.5.2.3). Catalysed by dihydroorotase: pyrC (TPHSE_26960).
4) (S)-Dihydroorotate <=> Orotate. (S)-Dihydroorotate + NAD+ <=> Orotate + H+ + NADH (R01869, EC 1.3.1.14). Catalysed by dihydroorotate dehydrogenase electron transfer subunit: pyrK_2 (TPHSE_38560); dihydroorotate dehydrogenase (NAD+) catalytic subunit: pyrD (TPHSE_38550).
5) Orotate + 5-Phospho-alpha-D-ribose 1-diphosphate <=> Orotidine 5'-phosphate. Orotidine 5'-phosphate + Diphosphate <=> Orotate + 5-Phospho-alpha-D-ribose 1-diphosphate (R01870, EC 2.4.2.10). Catalysed by orotate phosphoribosyltransferase: pyrE (TPHSE_38540).
6) Orotidine 5'-phosphate <=> UMP. Orotidine 5'-phosphate <=> UMP + CO2 (R00965, EC 4.1.1.23). Catalysed by orotidine-5'-phosphate decarboxylase: pyrF (TPHSE_39640).

Pimeloyl-ACP biosynthesis, BioC-BioH pathway, malonyl-ACP => pimeloyl-ACP (module M00572, partly present):
1) Malonyl-[acyl-carrier protein] <=> Malonyl-[acp] methyl ester. Reaction R09543. No gene is listed for this step.
2) Malonyl-[acp] methyl ester <=> 3-Ketoglutaryl-[acp] methyl ester. Malonyl-[acp] methyl ester + Malonyl-[acyl-carrier protein] <=> 3-Ketoglutaryl-[acp] methyl ester + CO2 + Acyl-carrier protein (R10115, EC 2.3.1.179). Catalysed by 3-oxoacyl-[acyl-carrier-protein] synthase II: fabF.
3) 3-Ketoglutaryl-[acp] methyl ester <=> 3-Hydroxyglutaryl-[acp] methyl ester. 3-Ketoglutaryl-[acp] methyl ester + NADPH + H+ <=> 3-Hydroxyglutaryl-[acp] methyl ester + NADP+ (R10116, EC 1.1.1.100). Catalysed by 3-oxoacyl-[acyl-carrier protein] reductase: fabG_1, fabG_2, fabG_3.
4) 3-Hydroxyglutaryl-[acp] methyl ester <=> Enoylglutaryl-[acp] methyl ester. 3-Hydroxyglutaryl-[acp] methyl ester <=> Enoylglutaryl-[acp] methyl ester + H2O (R10117, EC 4.2.1.59). Catalysed by 3-hydroxyacyl-[acyl-carrier-protein] dehydratase: fabZ.
5) Enoylglutaryl-[acp] methyl ester <=> Glutaryl-[acp] methyl ester. Reaction R10118. No gene is listed for this step.
6) Glutaryl-[acp] methyl ester <=> 3-Ketopimeloyl-[acp] methyl ester. Glutaryl-[acp] methyl ester + Malonyl-[acyl-carrier protein] <=> 3-Ketopimeloyl-[acp] methyl ester + CO2 + Acyl-carrier protein (R10119, EC 2.3.1.179). Catalysed by 3-oxoacyl-[acyl-carrier-protein] synthase II: fabF.
7) 3-Ketopimeloyl-[acp] methyl ester <=> 3-Hydroxypimeloyl-[acp] methyl ester. 3-Ketopimeloyl-[acp] methyl ester + NADPH + H+ <=> 3-Hydroxypimeloyl-[acp] methyl ester + NADP+ (R10120, EC 1.1.1.100). Catalysed by 3-oxoacyl-[acyl-carrier protein] reductase: fabG_1, fabG_2, fabG_3.
8) 3-Hydroxypimeloyl-[acp] methyl ester <=> Enoylpimeloyl-[acp] methyl ester. 3-Hydroxypimeloyl-[acp] methyl ester <=> Enoylpimeloyl-[acp] methyl ester + H2O (R10121, EC 4.2.1.59). Catalysed by 3-hydroxyacyl-[acyl-carrier-protein] dehydratase: fabZ.
9) Enoylpimeloyl-[acp] methyl ester <=> Pimeloyl-[acyl-carrier protein] methyl ester. Reaction R10122. No gene is listed for this step.
10) Pimeloyl-[acyl-carrier protein] methyl ester <=> Pimeloyl-[acyl-carrier protein]. Reaction R09725. No gene is listed for this step.

Semi-phosphorylative Entner-Doudoroff pathway, gluconate => glycerate-3P (module M00308, partly present):
1) D-Gluconic acid <=> 2-Dehydro-3-deoxy-D-gluconate. Reaction R01538. No gene is listed for this step.
